One subsystem of GCF_002221705.2 (pascalaldo/bigg_models_data), a genome-scale metabolic model of an organism or community that the file does not name: 7 reactions and 3 genes.
The model file names no subsystems; reactions are grouped by the subsystem or pathway that their identifiers have in BiGG, VMH, KEGG or MetaCyc, so a group may be only a fragment of its pathway.

1. Acetyl CoA C acyltransferase  decanoyl CoA, EC 2.3.1.16
   Acetyl-CoA + Decanoyl CoA ⇌ 3-Oxododecanoyl-CoA + CoA  (cytosol)

2. Acetyl CoA C acyltransferase  dodecanoyl CoA
   Acetyl-CoA + Dodecanoyl CoA n C120CoA ⇌ 3-Oxotetradecanoyl-CoA + CoA  (cytosol)

3. Acyl CoA dehydrogenase  decanoyl CoA, EC 1.3.99.3
   Decanoyl CoA + NAD+ ⇌ Trans-Dec-2-enoyl-CoA + H+ + NADH  (cytosol)
   Genes: CLOINNGCF_002221705_10270

4. Acyl CoA dehydrogenase  dodecanoyl CoA
   Dodecanoyl CoA n C120CoA + NAD+ ⇌ H+ + NADH + Trans Dodec 2 enoyl CoA  (cytosol)
   Genes: CLOINNGCF_002221705_10270

5. 3 hydroxyacyl CoA dehydratase  3 hydroxydodecanoyl CoA, EC 4.2.1.17, 4.2.1.74
   (S)-3-Hydroxydodecanoyl-CoA ⇌ H2O + Trans Dodec 2 enoyl CoA  (cytosol)

6. Acyl-CoA dehydrogenase (hexadecanoyl-CoA)
   NAD+ + Palmitoyl-CoA (n-C16:0CoA) ⇌ H+ + Trans-Hexadec-2-enoyl-CoA + NADH  (cytosol)
   Genes: CLOINNGCF_002221705_10270

7. B-ketoacyl synthetase (n-C14:0), EC 2.3.1.41
   Acetyl-CoA + 17 H+ + 6 Malonyl CoA + 12 NADPH → 6 CO2 + 7 CoA + 5 H2O + 12 NADP+ + Tetradecanoate (n-C14:0)  (cytosol)
   Genes: CLOINNGCF_002221705_22110 and CLOINNGCF_002221705_22115

Subsystem: Lipids